Organism: Mus musculus
Category: Metabolic

Summary
A triglyceride (TG, triacylglycerol, TAG, or triacylglyceride) is an ester derived from glycerol and three fatty acids. Triglycerides are the main constituents of body fat in humans and other animals, as well as vegetable fat. They are also present in the blood to enable the bidirectional transference of adipose fat and blood glucose from the liver, and are a major component of human skin oils (Wikipedia). De novo biosynthesis of triglycerides is also known as the phosphatidic acid pathway, and it is mainly associated with the liver and adipose tissue. All membrane-localized enzymes are coloured dark green in the image. First, dihydroxyacetone phosphate (or glycerone phosphate) from glycolysis is used by the cytosolic enzyme glycerol-3-phosphate dehydrogenase [NAD(+)] to synthesize sn-glycerol 3-phosphate. Second, the mitochondrial outer membrane enzyme glycerol-3-phosphate acyltransferase esterifies an acyl-group to the sn-1 position of sn-glycerol 3-phosphate to form 1-acyl-sn-glycerol 3-phosphate (lysophosphatidic acid or LPA). The next three steps are localized to the endoplasmic reticulum membrane. The enzyme 1-acyl-sn-glycerol-3-phosphate acyltransferase converts LPA into phosphatidic acid (1,2-diacyl-sn-glycerol 3-phosphate) by esterifying an acyl-group to the sn-2 position of the glycerol backbone. Next, magnesium-dependent phosphatidate phosphatase catalyzes the conversion of phosphatidic acid into diacylglycerol. Last, the enzyme diacylglycerol O-acyltransferase synthesizes triacylglycerol from diacylglycerol and a fatty acyl-CoA.

Steps
1. NADH + Dihydroxyacetone phosphate + Hydrogen Ion => NAD + Glycerol 3-phosphate; catalysed by Glycerol-3-phosphate dehydrogenase [NAD(+)], cytoplasmic (Gpd1)
2. Linoleoyl-CoA + Glycerol 3-phosphate => Coenzyme A + LPA(18:2(9Z,12Z)/0:0); catalysed by Glycerol-3-phosphate acyltransferase 1, mitochondrial (Gpam)
3. Transport: LPA(18:2(9Z,12Z)/0:0) [Mitochondrial Outer Membrane] => LPA(18:2(9Z,12Z)/0:0) [Endoplasmic Reticulum Membrane]
4. alpha-Linolenoyl-CoA + LPA(18:2(9Z,12Z)/0:0) => Coenzyme A + PA(18:2(9Z,12Z)/18:3(9Z,12Z,15Z)); catalysed by 1-acyl-sn-glycerol-3-phosphate acyltransferase beta (Agpat2)
5. PA(18:2(9Z,12Z)/18:3(9Z,12Z,15Z)) + Water => DG(18:2(9Z,12Z)/18:3(9Z,12Z,15Z)/0:0) + Phosphate; catalysed by Phosphatidate phosphatase LPIN1 (Lpin1)
6. DG(18:2(9Z,12Z)/18:3(9Z,12Z,15Z)/0:0) + Meadoyl-CoA => Coenzyme A + TG(18:2(9Z,12Z)/18:3(9Z,12Z,15Z)/20:3(5Z,8Z,11Z)); catalysed by Diacylglycerol O-acyltransferase 1 (Dgat1)

Linked pathways
Glycolysis via Dihydroxyacetone phosphate

Proteins
Diacylglycerol O-acyltransferase 1 (Dgat1, Q9Z2A7); Glycerol-3-phosphate acyltransferase 1, mitochondrial (Gpam, Q61586); Phosphatidate phosphatase LPIN1 (Lpin1, Q91ZP3); 1-acyl-sn-glycerol-3-phosphate acyltransferase beta (Agpat2, Q8K3K7); Glycerol-3-phosphate dehydrogenase [NAD(+)], cytoplasmic (Gpd1, P13707)

Metabolites
Coenzyme A; DG(18:2(9Z,12Z)/18:3(9Z,12Z,15Z)/0:0); Dihydroxyacetone phosphate; Glycerol 3-phosphate; Hydrogen Ion; LPA(18:2(9Z,12Z)/0:0); Linoleoyl-CoA; Meadoyl-CoA; NAD; NADH; PA(18:2(9Z,12Z)/18:3(9Z,12Z,15Z)); Phosphate; TG(18:2(9Z,12Z)/18:3(9Z,12Z,15Z)/20:3(5Z,8Z,11Z)); Water; alpha-Linolenoyl-CoA

Pathway: De Novo Triacylglycerol Biosynthesis TG(18:2(9Z,12Z)/18:3(9Z,12Z,15Z)/20:3(5Z,8Z,11Z)) (SMP0066672, PW067682)